One subsystem of Path2Models BMID000000141106, a genome-scale metabolic model of Shewanella woodyi (strain ATCC 51908 / MS32): 1 reaction and 1 gene.
The model assigns no subsystems; reactions are grouped by the KEGG pathway of their KEGG reaction, so a group may be only a fragment of its pathway. Arrows are two-way because the pipeline did not curate directions.

1. 3-beta-hydroxysteroid dehydrogenase, EC 1.1.1.-, 1.1.1.145
   H(+) + NADH(2-) + campest-4-en-3-one <=> campest-4-en-3beta-ol + NAD(+)  (intracellular)
   Genes: MetaCyc_GI2C_3258_MONOMER

Subsystem: Brassinosteroid biosynthesis